Alanine and Aspartate Metabolism in Mycobacterium avium subsp paratuberculosis K 10
Subsystem of EMBL GEMs Mycobacterium avium subsp paratuberculosis K 10, a genome-scale metabolic model of Mycobacterium avium subsp paratuberculosis K 10. It holds 5 reactions and 8 genes.
The model file names no subsystems; reactions are grouped by the subsystem or pathway that their identifiers have in BiGG, VMH, KEGG or MetaCyc, so a group may be only a fragment of its pathway.

reaction | equation | compartment | EC | gene rule | PMID
Alanine racemase | L-Alanine <=> D-Alanine | cytosol | 5.1.1.1 | WP_010950283.1 | -
L-asparaginase | L-Asparagine + H2O => L-Aspartate + Ammonium | cytosol | 3.5.1.38 | WP_003876159.1 | -
Asparagine synthase (glutamine-hydrolysing) | L-Aspartate + ATP + L-Glutamine + H2O => AMP + L-Asparagine + L-Glutamate + H+ + Diphosphate | cytosol | 6.3.5.4 | WP_003872271.1 or WP_010949192.1 | -
Aspartate transaminase | 2-Oxoglutarate + L-Aspartate <=> L-Glutamate + Oxaloacetate | cytosol | 2.6.1.1 | WP_003875659.1 or WP_003878490.1 or WP_010950133.1 | -
L-aspartate oxidase | L-Aspartate + H2O + O2 => Hydrogen peroxide + Ammonium + Oxaloacetate | cytosol | 1.4.3.2 | WP_010949148.1 | -

Genes: WP_010950283.1, WP_003876159.1, WP_003872271.1, WP_010949192.1, WP_010949148.1, WP_003875659.1, WP_003878490.1, WP_010950133.1